AGORA 1.03 Bacteroides clarus YIT 12056: Vitamin B6 metabolism
Organism: Bacteroides clarus YIT 12056
11 reactions and 11 genes.

1. Erythrose 4-phosphate dehydrogenase, EC 1.2.1.72
   D-Erythrose 4-phosphate + Water + Nicotinamide adenine dinucleotide <=> 4-Phospho-D-erythronate + 2 proton + Nicotinamide adenine dinucleotide - reduced  (cytosol)
   Genes: 762984.3.peg.2298

2. Erythronate 4-phosphate (4per) dehydrogenase, EC 1.1.1.290
   4-Phospho-D-erythronate + Nicotinamide adenine dinucleotide <=> proton + Nicotinamide adenine dinucleotide - reduced + 2-Oxo-3-hydroxy-4-phosphobutanoate  (cytosol)
   Genes: 762984.3.peg.1810 or 762984.3.peg.43 or 762984.3.peg.950

3. O-Phospho-4-hydroxy-L-threonine:2-oxoglutarate aminotransferase, EC 2.6.1.52
   L-glutamate(1-) + 2-Oxo-3-hydroxy-4-phosphobutanoate <=> 2-Oxoglutarate + O-Phospho-4-hydroxy-L-threonine  (cytosol)
   Genes: 762984.3.peg.2219

4. 4-Hydroxy-L-threonine synthase, EC 4.2.3, 4.2.3.1
   Water + O-Phospho-4-hydroxy-L-threonine => 4-Hydroxy-L-threonine + hydrogenphosphate  (cytosol)
   Genes: g.3280.peg.1855

5. Pyridoxine 5-phosphate synthase
   1-deoxy-D-xylulose 5-phosphate + Nicotinamide adenine dinucleotide + O-Phospho-4-hydroxy-L-threonine => carbon dioxide + 2 Water + proton + Nicotinamide adenine dinucleotide - reduced + Pyridoxine 5-phosphate + hydrogenphosphate  (cytosol)
   Genes: 762984.3.peg.2481

6. Pyridoxine 5-Phosphate Oxidase
   O2 + Pyridoxine 5-phosphate => Hydrogen peroxide + Pyridoxal 5-phosphate  (cytosol)
   Genes: g.3280.peg.61

7. pyridoxine 5-phosphate oxidase (anaerboic
   Nicotinamide adenine dinucleotide + Pyridoxine 5-phosphate => proton + Nicotinamide adenine dinucleotide - reduced + Pyridoxal 5-phosphate  (cytosol)
   Genes: 762984.3.peg.123

8. NAD-dependent threonine 4-phosphate dehydrogenase
   Nicotinamide adenine dinucleotide + O-Phospho-4-hydroxy-L-threonine <=> 2-Amino-3-oxo-4-phosphonooxybutyrate + proton + Nicotinamide adenine dinucleotide - reduced  (cytosol)
   Genes: g.3280.peg.1661 or g.3280.peg.1661

9. 4-hydroxythreonine-4-phosphate dehydrogenase
   2-Amino-3-oxo-4-phosphonooxybutyrate + proton => 3-Amino-2-oxopropyl phosphate + carbon dioxide  (cytosol)
   Genes: g.3280.peg.1661

10. pyridoxine 5-phosphate synthase
   3-Amino-2-oxopropyl phosphate + 1-deoxy-D-xylulose 5-phosphate => 2 Water + proton + Pyridoxine 5-phosphate + hydrogenphosphate  (cytosol)
   Genes: g.3280.peg.1961

11. Pyridoxamine 5-Phosphate Oxidase
   Water + O2 + Pyridoxamine 5-phosphate => Hydrogen peroxide + Ammonium + Pyridoxal 5-phosphate  (cytosol)
   Genes: 762984.3.peg.123